Gordonibacter pamelaeae 7-10-1-bT, DSM 19378 (opencobra/cobratoolbox): Folate metabolism
Organism: Gordonibacter pamelaeae
13 reactions and 7 genes.

reaction | equation | compartment | EC | gene rule | PMID
Meso-diaminopimelate D-dehydrogenase | meso-2,6-Diaminoheptanedioate + Water + Nicotinamide adenine dinucleotide phosphate <-> proton + L-2-Amino-6-oxopimelate + Nicotinamide adenine dinucleotide phosphate - reduced + Ammonium | cytosol | - | - | -
dihydropteroate synthase | 2-Amino-4-hydroxy-6-hydroxymethyl-7,8-dihydropteridine + 4-Aminobenzoate -> Dihydropteroate + Water | cytosol | - | 657308.3.peg.1107 | -
dihydropteroate synthase | 2-Amino-4-hydroxy-6-hydroxymethyl-7,8-dihydropteridine diphosphate + 4-Aminobenzoate -> Dihydropteroate + Diphosphate | cytosol | 2.5.1.15 | 657308.3.peg.1107 | -
5-Formethyltetrahydrofolate Cyclo-Ligase | 5-formyltetrahydrofolate(2-) + ATP -> ADP + 5,10-Methenyltetrahydrofolate + hydrogenphosphate | cytosol | 6.3.3.2 | 657308.3.peg.795 | -
Methenyltetrahydrofolate Cyclohydrolase | Water + 5,10-Methenyltetrahydrofolate <-> 10-Formyltetrahydrofolate + proton | cytosol | 1.5.1.15, 3.5.4.9 | 657308.3.peg.1134 and 657308.3.peg.1136 | -
Methylenetetrahydrofolate Dehydrogenase (NADP) | 5,10-Methylenetetrahydrofolate + Nicotinamide adenine dinucleotide phosphate <-> 5,10-Methenyltetrahydrofolate + Nicotinamide adenine dinucleotide phosphate - reduced | cytosol | 1.5.1.5 | 657308.3.peg.1136 | -
methylenetetrahydrofolate reductase NADPH2 | 5-Methyltetrahydrofolate + Nicotinamide adenine dinucleotide phosphate <-> 2 proton + 5,10-Methylenetetrahydrofolate + Nicotinamide adenine dinucleotide phosphate - reduced | cytosol | - | 657308.3.peg.272 or 657308.3.peg.2913 | -
5-Methyltetrahydrofolate:NAD+ Oxidoreductase / Ec:1.5.1.20 | 5-Methyltetrahydrofolate + Nicotinamide adenine dinucleotide <-> 2 proton + 5,10-Methylenetetrahydrofolate + Nicotinamide adenine dinucleotide - reduced | cytosol | - | 657308.3.peg.272 or 657308.3.peg.2913 | -
GTP 7, 8-8, 9-Dihydrolase | GTP + Water -> Formamidopyrimidine nucleoside triphosphate | cytosol | 3.5.4.16 | 657308.3.peg.2220 | -
Formamidopyrimidine Nucleoside Triphosphate 7, 8-8, 9-Dihydrolase | Formamidopyrimidine nucleoside triphosphate + Water -> 2,5-Diaminopyrimidine nucleoside triphosphate + Formate + proton | cytosol | 3.5.4.16 | 657308.3.peg.2220 | -
GTP 7, 8-8, 9-Dihydrolase | 2,5-Diaminopyrimidine nucleoside triphosphate -> 2,5-Diamino-6-(5-triphosphoryl-3,4-trihydroxy-2-oxopentyl)- amino-4-oxopyrimidine | cytosol | 3.5.4.16 | 657308.3.peg.2220 | -
Formate-Tetrahydrofolate Ligase | ATP + Formate + 5,6,7,8-Tetrahydrofolate -> 10-Formyltetrahydrofolate + ADP + hydrogenphosphate | cytosol | - | 657308.3.peg.1134 | -
2-Amino-4-Hydroxy-6- (Erythro-1, 2, 3-Trihydroxypropyl) Dihydropteridine Triphosphate 7, 8-8, 9-Dihydrolase | 7,8-dihydroneopterin 3-triphosphate(4-) + Water -> 2,5-Diamino-6-(5-triphosphoryl-3,4-trihydroxy-2-oxopentyl)- amino-4-oxopyrimidine | cytosol | 3.5.4.16 | 657308.3.peg.2220 | -

Genes: 657308.3.peg.1107, 657308.3.peg.795, 657308.3.peg.1134, 657308.3.peg.272, 657308.3.peg.2913, 657308.3.peg.1136, 657308.3.peg.2220